Phenylalanine, tyrosine and tryptophan biosynthesis in Limosilactobacillus fermentum
Subsystem of 1613.511 (emmamglass/ProbioticsAndWomensHealth), a genome-scale metabolic model of Limosilactobacillus fermentum. It holds 11 reactions and 16 genes.
The model file names no subsystems; reactions are grouped by the subsystem or pathway that their identifiers have in BiGG, VMH, KEGG or MetaCyc, so a group may be only a fragment of its pathway.
Identifiers like lff:LBFF_1209 are KEGG genes, often of other species, which seem to stand in for this genome's matching genes.

1. ATP:shikimate 3-phosphotransferase (rxn38710_c), EC 2.7.1.71
   Shikimate + ATP <=> 3-phosphoshikimate + ADP + H+  (cytosol)
   Genes: lff:LBFF_1209

2. 3-Phosphoshikimate 1-Carboxyvinyltransferase (rxn33166_c), EC 2.5.1.19
   Phosphoenolpyruvate + 3-phosphoshikimate => Phosphate + 5-O--1-Carboxyvinyl-3-phosphoshikimate  (cytosol)
   Genes: lfe:LAF_1106

3. Chorismate Synthase (rxn32460_c), EC 4.2.3.5
   5-O--1-Carboxyvinyl-3-phosphoshikimate => Chorismate + Phosphate  (cytosol)
   Genes: lff:LBFF_1213

4. ANS (rxn38043_c), EC 4.1.3.27
   L-Glutamine + Chorismate => Pyruvate + L-Glutamate + H+ + Anthranilate  (cytosol)
   Genes: sen:SACE_5354

5. ANPRT (rxn38274_c), EC 2.4.2.18
   Anthranilate + PRPP => N-5-phosphoribosyl-anthranilate + PPi + H+  (cytosol)
   Genes: daa:AKL17_1428

6. Chorismate Pyruvate-Lyase (Amino-Accepting; Anthranilate-Forming) (rxn32242_c), EC 4.1.3.27
   NH3 + Chorismate => H2O + Pyruvate + H+ + Anthranilate  (cytosol)
   Genes: sen:SACE_5354

7. Chorismate Mutase (rxn33299_c), EC 5.4.99.5
   Chorismate => Prephenate  (cytosol)
   Genes: lff:LBFF_1214

8. Prephenate Dehydratase (rxn33346_c), EC 4.2.1.51, 4.2.1.91
   Prephenate + H+ => H2O + CO2 + Phenylpyruvate  (cytosol)
   Genes: dho:Dia5BBH33_14200 or nen:NCHU2750_06930 or svc:STVA_04140 or fcn:FN3523_0175 or ful:C4N20_13790 or bbay:A4V04_08065 or yro:CH64_3411 or rsl:RPSI07_0954

9. Prephenate Dehydrogenase (rxn33078_c), EC 1.3.1.12
   NAD + Prephenate => NADH + CO2 + p-hydroxyphenylpyruvate  (cytosol)
   Genes: lfe:LAF_1105

10. L-arogenate:2-oxoglutarate aminotransferase (rxn37694_c), EC 2.6.1.57, 2.6.1.78
   Oxaloacetate + Pretyrosine <=> L-Aspartate + Prephenate  (cytosol)
   Genes: mdv:C5Q96_00430

11. L-Arogenate hydro-lyase (decarboxylating) (rxn19253_c), EC 4.2.1.51, 4.2.1.91
   Pretyrosine + H+ => H2O + CO2 + L-Phenylalanine  (cytosol)
   Genes: dho:Dia5BBH33_14200 or nen:NCHU2750_06930 or svc:STVA_04140 or fcn:FN3523_0175 or ful:C4N20_13790 or bbay:A4V04_08065 or yro:CH64_3411 or rsl:RPSI07_0954